One subsystem of Lactobacillus plantarum strain Nizo2259 (Tjmoutinho/Lactobacillus), a genome-scale metabolic model of Lactiplantibacillus plantarum: 12 reactions and 17 genes.
The model file names no subsystems; reactions are grouped by the subsystem or pathway that their identifiers have in BiGG, VMH, KEGG or MetaCyc, so a group may be only a fragment of its pathway.

- NAD + Xylitol <=> NADH + H+ + D-Lyxulose in the cytosol. Xylitol:NAD+ 2-oxidoreductase (D-xylulose-forming) (EC 1.1.1.9), encoded by 1590_._234_._peg_._319.
- Xylose <=> D-Lyxulose in the cytosol. D-xylose aldose-ketose-isomerase (EC 5.3.1.5), encoded by 1590_._234_._peg_._1263.
- ATP + D-Ribulose <=> ADP + H+ + D-Ribulose5-phosphate in the cytosol. ATP:D-ribulose 5-phosphotransferase (EC 2.7.1.16, 2.7.1.47), encoded by 1590_._234_._peg_._2144 or 1590_._234_._peg_._2406.
- UTP + Glucose-1-phosphate <=> PPi + UDP-glucose in the cytosol. UTP:alpha-D-glucose-1-phosphate uridylyltransferase (EC 2.7.7.9), encoded by 1590_._234_._peg_._1906.
- H2O + Digalacturonate <=> 2 D-Galacturonate in the cytosol. rxn05122 (EC 3.2.1.67), encoded by 1590_._234_._peg_._491.
- ATP + L-Lyxulose <=> ADP + H+ + L-Xylulose 1-phosphate in the cytosol. ATP:L-xylulose 1-phosphotransferase (EC 2.7.1.5), encoded by 1590_._234_._peg_._448.
- L-Xylulose 1-phosphate <=> Glycerone-phosphate + Glycolaldehyde in the cytosol. L-xylulose 1-phosphate glycolaldehyde-lyase (glycerone-phosphate-forming) (EC 4.1.2.19), encoded by 1590_._234_._peg_._1391 or 1590_._234_._peg_._2139 or 1590_._234_._peg_._2524.
- NADP + L-Lyxitol <=> NADPH + H+ + L-Arabinose in the cytosol. L-Arabitol:NADP+ 1-oxidoreductase (EC 1.1.1.21), encoded by 1590_._234_._peg_._2385 or 1590_._234_._peg_._638.
- L-Arabinose <=> L-Ribulose in the cytosol. L-Arabinose aldose-ketose-isomerase (EC 5.3.1.4), encoded by 1590_._234_._peg_._2142 or 1590_._234_._peg_._1232.
- ATP + L-Ribulose <=> ADP + H+ + L-ribulose-5-phosphate in the cytosol. ATP:L-ribulose 5-phosphotransferase (EC 2.7.1.16), encoded by 1590_._234_._peg_._2144.
- L-ribulose-5-phosphate <=> D-Xylulose5-phosphate in the cytosol. L-ribulose-5-phosphate 4-epimerase (EC 5.1.3.4), encoded by 1590_._234_._peg_._2143.
- L-ribulose-5-phosphate <=> L-Xylulose 5-phosphate in the cytosol. L-ribulose-5-phosphate 3-epimerase (EC 5.-.-.-, 5.1.3.1, 5.1.3.22), encoded by 1590_._234_._peg_._1974 or 1590_._234_._peg_._960.

Subsystem: Pentose and glucuronate interconversions